One subsystem of AGORA 1.03 Corynebacterium ulcerans 809, a genome-scale metabolic model of Corynebacterium ulcerans 809: 59 reactions and 33 genes.

1. deoxycytidine kinase
   ATP + Deoxycytidine <=> ADP + dCMP + proton  (cytosol)

2. Cytidylate Kinase (dCMP), EC 2.7.4.13, 2.7.4.14, 2.7.4.25
   ATP + dCMP <=> ADP + dCDP  (cytosol)
   Genes: g.3796.peg.18

3. adenylate kinase (dCTP)
   AMP + dCTP <=> ADP + dCDP  (cytosol)
   Genes: 945711.3.peg.455

4. Nucleoside-Diphosphate Kinase (ATP:dCDP), EC 2.7.4.6
   ATP + dCDP <=> ADP + dCTP  (cytosol)
   Genes: g.3796.peg.634

5. dCTP deaminase, EC 3.5.4.13
   dCTP + Water + proton => dUTP + Ammonium  (cytosol)
   Genes: g.3796.peg.1358

6. adenylate kinase (dUTP)
   AMP + dUTP <=> ADP + dUDP  (cytosol)
   Genes: 945711.3.peg.455

7. Nucleoside-Diphosphate Kinase (ATP:dUDP), EC 2.7.4.6
   ATP + dUDP <=> ADP + dUTP  (cytosol)
   Genes: g.3796.peg.634

8. ATP:dUMP Phosphotransferase
   ATP + dUMP <=> ADP + dUDP  (cytosol)
   Genes: g.3796.peg.292 or g.3796.peg.209

9. Adenylate Kinase, EC 2.7.4.3
   AMP + ATP <=> 2 ADP  (cytosol)
   Genes: 945711.3.peg.455

10. Adentylate Kinase (GTP), EC 2.7.4.10, 2.7.4.4
   AMP + GTP <=> ADP + GDP  (cytosol)
   Genes: 945711.3.peg.455

11. Adenylate Cyclase, EC 4.6.1.1
   ATP => 3,5-cyclic AMP(1-) + Diphosphate  (cytosol)
   Genes: g.3796.peg.1873 or g.3796.peg.1873

12. Adenosine Kinase, EC 2.7.1.20, 2.7.1.74
   Adenosine + ATP => ADP + AMP + proton  (cytosol)
   Genes: g.3796.peg.64

13. ADPribose Diphosphatase, EC 3.6.1.13
   ADPribose + Water => AMP + 2 proton + alpha-D-Ribose 5-phosphate  (cytosol)
   Genes: g.3796.peg.583

14. Adenylosuccinate Synthase, EC 6.3.4.4
   L-aspartate(1-) + GTP + IMP => N6-(1,2-Dicarboxyethyl)-AMP + GDP + 2 proton + hydrogenphosphate  (cytosol)
   Genes: 945711.3.peg.2011

15. AMP nucleosidase, EC 3.2.2.4
   AMP + Water => Adenine + alpha-D-Ribose 5-phosphate  (cytosol)
   Genes: g.3796.peg.117

16. Purine-Nucleoside Phosphorylase (Adenosine), EC 2.4.2.1
   Adenosine + hydrogenphosphate <=> Adenine + alpha-D-Ribose 1-phosphate  (cytosol)
   Genes: g.3796.peg.1891

17. Purine-Nucleoside Phosphorylase (Xanthosine), EC 2.4.2.-, 2.4.2.1
   hydrogenphosphate + xanthosine <=> alpha-D-Ribose 1-phosphate + Xanthine  (cytosol)
   Genes: g.3796.peg.1891

18. 3, 5-Bisphosphate Nucleotidase, EC 3.1.3.7, 3.1.3.97
   Water + adenosine 3,5-bismonophosphate(4-) => AMP + hydrogenphosphate  (cytosol)
   Genes: unknown gene

19. Cytidylate Kinase (CMP), EC 2.7.4.14, 2.7.4.25
   ATP + CMP <=> ADP + CDP  (cytosol)
   Genes: g.3796.peg.18

20. adenylate kinase (CTP)
   AMP + CTP <=> ADP + CDP  (cytosol)
   Genes: 945711.3.peg.455

21. Nucleoside-Diphosphate Kinase (ATP:CDP), EC 2.7.4.6
   ATP + CDP <=> ADP + CTP  (cytosol)
   Genes: g.3796.peg.634

22. dCTP deaminase, EC 3.5.4.13
   CTP + Water + proton => Ammonium + UTP  (cytosol)
   Genes: g.3796.peg.1358

23. CTP Synthase (NH3), EC 6.3.4.2
   ATP + Ammonium + UTP => ADP + CTP + 2 proton + hydrogenphosphate  (cytosol)
   Genes: g.3796.peg.762

24. ribonucleoside-triphosphate reductase (CTP), EC 1.17.4.2
   CTP + Reduced thioredoxin => dCTP + Water + Oxidized thioredoxin  (cytosol)
   Genes: g.3796.peg.1265

25. Nucleoside-Diphosphate Kinase (ATP:UDP), EC 2.7.4.6
   ATP + UDP <=> ADP + UTP  (cytosol)
   Genes: 945711.3.peg.1736

26. ribonucleoside-triphosphate reductase (UTP), EC 1.17.4.2
   Reduced thioredoxin + UTP => dUTP + Water + Oxidized thioredoxin  (cytosol)
   Genes: g.3796.peg.1265

27. Uridine triphosphate:AMP phosphotransferase
   AMP + UTP <=> ADP + UDP  (cytosol)
   Genes: 945711.3.peg.455

28. Ribonucleoside-Diphosphate Reductase (CDP), EC 1.17.4.1
   CDP + Reduced thioredoxin => dCDP + Water + Oxidized thioredoxin  (cytosol)
   Genes: (g.3796.peg.586 or g.3796.peg.374) and (g.3796.peg.871 or g.3796.peg.404) and g.3796.peg.269

29. Deoxyuridine Phosphorylase, EC 2.4.2.1, 2.4.2.2, 2.4.2.3
   Deoxyuridine + hydrogenphosphate <=> 2-Deoxy-D-ribose 1-phosphate + uracil  (cytosol)
   Genes: g.3796.peg.1891

30. Guanosine ribohydrolase, EC 3.2.2.1, 3.2.2.8
   Guanosine + Water => Guanine + D-ribose  (cytosol)
   Genes: g.3796.peg.1725 or g.3796.peg.211

31. IMP Dehydrogenase, EC 1.1.1.205
   Water + IMP + Nicotinamide adenine dinucleotide => proton + Nicotinamide adenine dinucleotide - reduced + Xanthosine 5-phosphate  (cytosol)
   Genes: 945711.3.peg.1618 or 945711.3.peg.495 or 945711.3.peg.496

32. GMP Synthase, EC 6.3.5.2
   ATP + L-glutamine + Water + Xanthosine 5-phosphate => AMP + L-glutamate(1-) + GMP + 2 proton + Diphosphate  (cytosol)
   Genes: 945711.3.peg.498

33. Guanylate Kinase (GMP:ATP), EC 2.7.4.8
   ATP + GMP <=> ADP + GDP  (cytosol)
   Genes: g.3796.peg.209 or g.3796.peg.209

34. guanylate kinase (GMPdATP), EC 2.7.4.8
   dATP + GMP <=> dADP + GDP  (cytosol)
   Genes: g.3796.peg.209

35. adenylate kinase (dATP)
   AMP + dATP <=> ADP + dADP  (cytosol)
   Genes: 945711.3.peg.455

36. Nucleoside-Diphosphate Kinase (ATP:dADP), EC 2.7.4.6
   ATP + dADP <=> ADP + dATP  (cytosol)
   Genes: g.3796.peg.634

37. ATP:AMP Phosphotransferase Ec:2.7.4.11
   ATP + dAMP(2-) <=> ADP + dADP  (cytosol)
   Genes: g.3796.peg.1259 or g.3796.peg.342

38. Inosine hydrolase, EC 3.2.2.1, 3.2.2.2, 3.2.2.8
   Water + Inosine => Hypoxanthine + D-ribose  (cytosol)
   Genes: g.3796.peg.211 or g.3796.peg.1725

39. Nucleoside-Diphosphate Kinase (ATP:GDP), EC 2.7.4.6
   ATP + GDP <=> ADP + GTP  (cytosol)
   Genes: g.3796.peg.634

40. Ribonucleoside-Diphosphate Reductase (ADP), EC 1.17.4.1
   ADP + Reduced thioredoxin => dADP + Water + Oxidized thioredoxin  (cytosol)
   Genes: (g.3796.peg.374 or g.3796.peg.586) and g.3796.peg.269 and (g.3796.peg.404 or g.3796.peg.871)

41. Ribonucleoside-Diphosphate Reductase (GDP), EC 1.17.4.1
   GDP + Reduced thioredoxin => dGDP + Water + Oxidized thioredoxin  (cytosol)
   Genes: g.3796.peg.269 and (g.3796.peg.404 or g.3796.peg.871) and (g.3796.peg.586 or g.3796.peg.374)

42. adenylate kinase (dGTP)
   AMP + dGTP <=> ADP + dGDP  (cytosol)
   Genes: 945711.3.peg.455

43. Deoxyguanylate Kinase (dGMP:ATP), EC 2.7.4.12, 2.7.4.13, 2.7.4.8
   ATP + dGMP <=> ADP + dGDP  (cytosol)
   Genes: g.3796.peg.209 or g.3796.peg.209

44. Nucleoside-Diphosphate Kinase (ATP:dGDP), EC 2.7.4.6
   ATP + dGDP <=> ADP + dGTP  (cytosol)
   Genes: g.3796.peg.634

45. Nucleoside triphosphate tripolyhydrolase, EC 3.1.5.1
   dGTP + Water => Deoxyguanosine + triphosphate(5-)  (cytosol)
   Genes: g.3796.peg.375

46. ATP:Deoxyguanosine 5-Phosphotransferase
   ATP + Deoxyguanosine => ADP + dGMP + proton  (cytosol)

47. adenylate kinase (Inorganic triphosphate), EC 2.7.4.3
   AMP + triphosphate(5-) <=> ADP + Diphosphate  (cytosol)
   Genes: g.3796.peg.1259

48. Ribonucleoside-Diphosphate Reductase (UDP), EC 1.17.4.1
   Reduced thioredoxin + UDP => dUDP + Water + Oxidized thioredoxin  (cytosol)
   Genes: (g.3796.peg.374 or g.3796.peg.586) and (g.3796.peg.404 or g.3796.peg.871) and g.3796.peg.269

49. ribonucleoside-triphosphate reductase (ATP), EC 1.17.4.2
   ATP + Reduced thioredoxin => dATP + Water + Oxidized thioredoxin  (cytosol)
   Genes: g.3796.peg.1265

50. ribonucleoside-triphosphate reductase (GTP), EC 1.17.4.2
   GTP + Reduced thioredoxin => dGTP + Water + Oxidized thioredoxin  (cytosol)
   Genes: g.3796.peg.1265

51. Thymidylate Synthase, EC 2.1.1.45
   dUMP + 5,10-Methylenetetrahydrofolate => 7,8-Dihydrofolate + dTMP  (cytosol)
   Genes: g.3796.peg.1720

52. DTMP Kinase, EC 2.7.4.12, 2.7.4.13, 2.7.4.9
   ATP + dTMP => ADP + dTDP  (cytosol)
   Genes: g.3796.peg.1279

53. adenylate kinase (dTTP)
   AMP + dTTP <=> ADP + dTDP  (cytosol)
   Genes: 945711.3.peg.455

54. Nucleoside-Diphosphate Kinase (ATP:dTDP), EC 2.7.4.6
   ATP + dTDP <=> ADP + dTTP  (cytosol)
   Genes: g.3796.peg.634

55. UMP Kinase, EC 2.7.4.14, 2.7.4.22, 2.7.4.4
   ATP + UMP <=> ADP + UDP  (cytosol)
   Genes: 945711.3.peg.1463

56. Guanosine Aminohydrolase, EC 3.5.4.15
   Guanosine + Water + proton <=> Ammonium + xanthosine  (cytosol)
   Genes: g.3796.peg.713

57. Xanthosine hydrolase, EC 3.2.2.1
   Water + xanthosine => D-ribose + Xanthine  (cytosol)
   Genes: g.3796.peg.1725 or g.3796.peg.211

58. ITPcytidine 5-phosphotransferase
   Cytidine + ITP(3-) => CMP + proton + IDP(3-)  (cytosol)
   Genes: g.3796.peg.18

59. Nucleoside-Diphosphate Kinase (ATP:IDP), EC 2.7.4.6
   ATP + IDP(3-) <=> ADP + ITP(3-)  (cytosol)
   Genes: g.3796.peg.634

Genes: 945711.3.peg.455, g.3796.peg.1259, g.3796.peg.1873, g.3796.peg.64, g.3796.peg.583, 945711.3.peg.2011, g.3796.peg.117, g.3796.peg.762, g.3796.peg.18, g.3796.peg.1358, g.3796.peg.209, g.3796.peg.1279, g.3796.peg.1891, 945711.3.peg.498, g.3796.peg.1725, g.3796.peg.211, 945711.3.peg.1618, 945711.3.peg.495, 945711.3.peg.496, g.3796.peg.634, 945711.3.peg.1736, g.3796.peg.375, g.3796.peg.374, g.3796.peg.586, g.3796.peg.269, g.3796.peg.404, g.3796.peg.871, g.3796.peg.1265, g.3796.peg.1720, 945711.3.peg.1463, g.3796.peg.292, g.3796.peg.342, g.3796.peg.713

Subsystem: Nucleotide interconversion